Lactobacillus amylolyticus DSM 11664 (Tjmoutinho/Lactobacillus): Primary bile acid biosynthesis
Organism: Lactobacillus amylolyticus DSM 11664
4 reactions and 1 gene.
The model file names no subsystems; reactions are grouped by the subsystem or pathway that their identifiers have in BiGG, VMH, KEGG or MetaCyc, so a group may be only a fragment of its pathway.

1. chenodeoxycholoyltaurine amidohydrolase (rxn02796_c), EC 3.5.1.24, 3.5.1.74
   H2O + Taurochenodeoxycholate <=> Taurine + Chenodiol  (cytosol)
   Genes: 585524_._9_._peg_._605

2. Taurocholate amidohydrolase (rxn02015_c), EC 3.5.1.24
   H2O + Taurocholate <=> Taurine + Cholate  (cytosol)
   Genes: 585524_._9_._peg_._605

3. Glycocholate amidohydrolase (rxn04068_c), EC 3.5.1.24
   H2O + Glycocholate <=> Glycine + Cholate  (cytosol)
   Genes: 585524_._9_._peg_._605

4. Glycochenodeoxycholate amidohydrolase (rxn02795_c), EC 3.5.1.24
   H2O + Glycochenodeoxycholate <=> Glycine + Chenodiol  (cytosol)
   Genes: 585524_._9_._peg_._605